One subsystem of Path2Models BMID000000141471, a genome-scale metabolic model of Streptococcus pseudopneumoniae (strain IS7493): 24 reactions and 32 genes.
The model assigns no subsystems; reactions are grouped by the KEGG pathway of their KEGG reaction, so a group may be only a fragment of its pathway. Arrows are two-way because the pipeline did not curate directions.

1. D-fructose-1,6-bisphosphate D-glyceraldehyde-3-phosphate-lyase (glycerone-phosphate-forming), EC 4.1.2.13
   D-fructofuranose 1,6-bisphosphate(4-) <-> D-glyceraldehyde 3-phosphate + glycerone phosphate  (intracellular)
   Genes: SPPN_RS03145 or MetaCyc_GHLA_631_MONOMER
   KEGG R01068, R01070

2. 2-deoxy-D-ribose-5-phosphate acetaldehyde-lyase (D-glyceraldehyde-3-phosphate-forming), EC 4.1.2.4
   D-glyceraldehyde 3-phosphate + acetaldehyde <-> 2-deoxy-D-ribofuranose 5-phosphate(2-)  (intracellular)
   Genes: deoC or MetaCyc_GHLA_841_MONOMER
   KEGG R01066

3. R02750, EC 2.7.1.15
   H(+) + 2-deoxy-D-ribofuranose 5-phosphate(2-) + ADP <-> ATP + Deoxyribose  (intracellular)
   Genes: rbsK
   KEGG R02750

4. 2-deoxy-D-ribose 1-phosphate 1,5-phosphomutase, EC 5.4.2.7
   2-deoxy-alpha-D-ribose 1-phosphate(2-) <-> 2-deoxy-D-ribofuranose 5-phosphate(2-)  (intracellular)
   Genes: SPPN_RS04140 or MetaCyc_GHLA_830_MONOMER
   KEGG R02749

5. Sedoheptulose-7-phosphate:D-glyceraldehyde-3-phosphate glycolaldehyde transferase, EC 2.2.1.1
   sedoheptulose 7-phosphate(2-) + D-glyceraldehyde 3-phosphate <-> D-xylulose 5-phosphate(2-) + D-ribose 5-phosphate  (intracellular)
   Genes: tkt or SPPN_RS10690 or SPPN_RS10695 or MetaCyc_GHLA_2149_MONOMER or MetaCyc_GHLA_2061_MONOMER
   KEGG R01641

6. ATP:D-ribose-5-phosphate diphosphotransferase, EC 2.7.6.1
   H(+) + AMP + 5-phosphoribosyl diphosphate <-> ATP + D-ribose 5-phosphate  (intracellular)
   Genes: SPPN_RS00455 or SPPN_RS05270 or MetaCyc_GHLA_96_MONOMER or MetaCyc_GHLA_1050_MONOMER
   KEGG R01049

7. D-Ribose 1,5-phosphomutase, EC 5.4.2.2, 5.4.2.7
   alpha-D-ribose 1-phosphate(2-) <-> D-ribose 5-phosphate  (intracellular)
   Genes: SPPN_RS04140 or SPPN_RS07220 or MetaCyc_GHLA_830_MONOMER
   KEGG R01057

8. ATP:D-ribose 5-phosphotransferase, EC 2.7.1.15
   H(+) + ADP + D-ribose 5-phosphate <-> ATP + beta-D-ribose  (intracellular)
   Genes: rbsK
   KEGG R01051

9. D-ribose-5-phosphate aldose-ketose-isomerase, EC 5.3.1.20, 5.3.1.6
   D-ribulose 5-phosphate(2-) <-> D-ribose 5-phosphate  (intracellular)
   Genes: rpiA or MetaCyc_GHLA_829_MONOMER
   KEGG R01056

10. D-Ribulose-5-phosphate 3-epimerase, EC 5.1.3.1
   D-xylulose 5-phosphate(2-) <-> D-ribulose 5-phosphate(2-)  (intracellular)
   Genes: rpe or MetaCyc_GHLA_2018_MONOMER
   KEGG R01529

11. 6-phospho-D-gluconate:NADP+ 2-oxidoreductase (decarboxylating), EC 1.1.1.-, 1.1.1.44
   CO(2) + D-ribulose 5-phosphate(2-) + NADPH <-> 6-phosphonatooxy-D-gluconate + NADP(+)  (intracellular)
   Genes: gndA or MetaCyc_GHLA_437_MONOMER
   KEGG R01528

12. 6-Phospho-D-glucono-1,5-lactone lactonohydrolase, EC 3.1.1.31
   H2O + 6-O-phosphono-D-glucono-1,5-lactone <-> H(+) + 6-phosphonatooxy-D-gluconate  (intracellular)
   Genes: SPPN_RS07255 or MetaCyc_GHLA_1203_MONOMER
   KEGG R02035

13. D-glucose-6-phosphate:NADP+ 1-oxidoreductase, EC 1.1.1.49
   H(+) + 6-O-phosphono-D-glucono-1,5-lactone + NADPH <-> NADP(+) + beta-D-glucose 6-phosphate(2-)  (intracellular)
   Genes: zwf or MetaCyc_GHLA_1203_MONOMER
   KEGG R00835, R02736

14. alpha-D-Glucose 6-phosphate ketol-isomerase, EC 5.1.3.15, 5.3.1.9
   alpha-D-glucose 6-phosphate(2-) <-> beta-D-glucose 6-phosphate(2-)  (intracellular)
   Genes: SPPN_RS10390
   KEGG R02739

15. D-glyceraldehyde 3-phosphate:NADP+ oxidoreductase, EC 1.2.1.9
   H2O + NADP(+) + D-glyceraldehyde 3-phosphate <-> 2 H(+) + 3-phospho-D-glycerate + NADPH  (intracellular)
   Genes: MetaCyc_GHLA_2053_MONOMER
   KEGG R01058

16. D-Fructose 6-phosphate:D-glyceraldehyde-3-phosphate glycolaldehyde transferase, EC 2.2.1.1
   D-xylulose 5-phosphate(2-) + D-erythrose 4-phosphate(2-) <-> D-glyceraldehyde 3-phosphate + beta-D-fructofuranose 6-phosphate(2-)  (intracellular)
   Genes: tkt or SPPN_RS10690 or SPPN_RS10695 or MetaCyc_GHLA_2149_MONOMER or MetaCyc_GHLA_2061_MONOMER
   KEGG R01067, R01830

17. D-Xylulose 5-phosphate D-glyceraldehyde-3-phosphate-lyase (adding phosphate; acetyl-phosphate-forming), EC 4.1.2.22, 4.1.2.9
   H2O + acetyl phosphate(2-) + D-glyceraldehyde 3-phosphate <-> D-xylulose 5-phosphate(2-) + phosphate  (intracellular)
   KEGG R01621

18. sedoheptulose-7-phosphate:D-glyceraldehyde-3-phosphate glyceronetransferase, EC 2.2.1.2
   D-erythrose 4-phosphate(2-) + beta-D-fructofuranose 6-phosphate(2-) <-> sedoheptulose 7-phosphate(2-) + D-glyceraldehyde 3-phosphate  (intracellular)
   KEGG R01827, R08575

19. ATP:D-fructose-6-phosphate 1-phosphotransferase, EC 2.7.1.11
   H(+) + D-fructofuranose 1,6-bisphosphate(4-) + ADP <-> ATP + beta-D-fructofuranose 6-phosphate(2-)  (intracellular)
   Genes: pfkA or MetaCyc_GHLA_899_MONOMER
   KEGG R00756, R04779

20. alpha-D-Glucose 6-phosphate ketol-isomerase, EC 5.3.1.9
   beta-D-fructofuranose 6-phosphate(2-) <-> alpha-D-glucose 6-phosphate(2-)  (intracellular)
   Genes: SPPN_RS10390 or MetaCyc_GHLA_2088_MONOMER
   KEGG R02740

21. D-Fructose-1,6-bisphosphate 1-phosphohydrolase, EC 3.1.3.11
   H2O + D-fructofuranose 1,6-bisphosphate(4-) <-> beta-D-fructofuranose 6-phosphate(2-) + phosphate  (intracellular)
   Genes: pfkA
   KEGG R00762, R04780

22. ADP:D-fructose-6-phosphate 1-phosphotransferase, EC 2.7.1.146
   H(+) + AMP + D-fructofuranose 1,6-bisphosphate(4-) <-> ADP + beta-D-fructofuranose 6-phosphate(2-)  (intracellular)
   Genes: pfkA
   KEGG R05805, R09084

23. ATP:(R)-glycerate 2-phosphotransferase, EC 2.7.1.165, 2.7.1.31
   H(+) + 2-phospho-D-glycerate + ADP <-> D-glycerate + ATP  (intracellular)
   Genes: MetaCyc_GHLA_1110_MONOMER
   KEGG R08572

24. D-Glucono-1,5-lactone lactonohydrolase, EC 3.1.1.17
   H2O + D-glucono-1,5-lactone <-> H(+) + D-gluconate  (intracellular)
   KEGG R01519

Subsystem: Pentose phosphate pathway